One subsystem of iCN718 strain model 470.2911, a genome-scale metabolic model of Acinetobacter baumannii strain 470.2911: 7 reactions and 10 genes.

- D-Glyceraldehyde + H2O + NAD+ <-> (R)-Glycerate + 2 H+ + NADH in the cytosol. D-Glyceraldehyde dehydrogenase (EC 1.2.1.3), encoded by ABAYE1028 or ABAYE1460 or ABAYE2333 or ABAYE2837.
- ATP C10H12N5O13P3 + (R)-Glycerate <-> 3-Phospho-D-glycerate + ADP C10H12N5O10P2 + H+ in the cytosol. Glycerate kinase (EC 2.7.1.31), encoded by ABAYE0849.
- ATP C10H12N5O13P3 + Glycerol -> ADP C10H12N5O10P2 + Glycerol 3-phosphate + H+ in the cytosol. Glycerol kinase (EC 2.7.1.30), encoded by ABAYE0816.
- Acetyl-CoA + Glycerol 3-phosphate -> 1-acyl-sn-glycerol 3-phosphate + CoA in the cytosol. G3PA, encoded by ABAYE0397.
- Triacylglycerol -> 1,2-Diacyl-sn-glycerol (dihexadecanoyl, n-C16:0) + 0.041 Beta hydroxy dodecanoic acid + 0.015 Decanoic acid + 0.048 Dodecanoic acid + 0.017 Heptadecanoic acid + 0.016 Heptadecenoic acid + 0.281 Hexadecanoic acid + 0.192 Hexadecenoic acid + 0.008 Octadecanoic acid + 0.375 Octadecenoic acid + 0.003 Pentadecanoic acid + 0.003 Tetradecanoic acid in the cytosol. TRILIP, encoded by ABAYE0325 or ABAYE2810.
- 1,2-Diacyl-sn-glycerol (dihexadecanoyl, n-C16:0) -> Acylglycerol + 0.041 Beta hydroxy dodecanoic acid + 0.015 Decanoic acid + 0.048 Dodecanoic acid + 0.017 Heptadecanoic acid + 0.016 Heptadecenoic acid + 0.281 Hexadecanoic acid + 0.192 Hexadecenoic acid + 0.008 Octadecanoic acid + 0.375 Octadecenoic acid + 0.003 Pentadecanoic acid + 0.003 Tetradecanoic acid in the cytosol. DILIP, encoded by ABAYE0325 or ABAYE2810.
- CoA + Triacylglycerol -> 1,2-Diacyl-sn-glycerol (dihexadecanoyl, n-C16:0) + 0.041 Beta hydroxy dodecanoic acid + 0.015 Decanoic acid + 0.048 Dodecanoic acid + 0.017 Heptadecanoic acid + 0.016 Heptadecenoic acid + 0.281 Hexadecanoic acid + 0.192 Hexadecenoic acid + 0.008 Octadecanoic acid + 0.375 Octadecenoic acid + 0.003 Pentadecanoic acid + 0.003 Tetradecanoic acid in the cytosol. BIWLIP, encoded by ABAYE0708.

Genes: ABAYE0849, ABAYE1028, ABAYE1460, ABAYE2333, ABAYE2837, ABAYE0816, ABAYE0325, ABAYE2810, ABAYE0708, ABAYE0397

Subsystem: Glycerolipid metabolism